De Novo Triacylglycerol Biosynthesis TG(20:4(8Z,11Z,14Z,17Z)/22:4(7Z,10Z,13Z,16Z)/24:1(15Z)) (SMP0068168, PW069178)

Organism: Mus musculus
Category: Metabolite Pathway / Metabolic

Description
A triglyceride (TG, triacylglycerol, TAG, or triacylglyceride) is an ester derived from glycerol and three fatty acids. Triglycerides are the main constituents of body fat in humans and other animals, as well as vegetable fat. They are also present in the blood to enable the bidirectional transference of adipose fat and blood glucose from the liver, and are a major component of human skin oils (Wikipedia). De novo biosynthesis of triglycerides is also known as the phosphatidic acid pathway, and it is mainly associated with the liver and adipose tissue. All membrane-localized enzymes are coloured dark green in the image. First, dihydroxyacetone phosphate (or glycerone phosphate) from glycolysis is used by the cytosolic enzyme glycerol-3-phosphate dehydrogenase [NAD(+)] to synthesize sn-glycerol 3-phosphate. Second, the mitochondrial outer membrane enzyme glycerol-3-phosphate acyltransferase esterifies an acyl-group to the sn-1 position of sn-glycerol 3-phosphate to form 1-acyl-sn-glycerol 3-phosphate (lysophosphatidic acid or LPA). The next three steps are localized to the endoplasmic reticulum membrane. The enzyme 1-acyl-sn-glycerol-3-phosphate acyltransferase converts LPA into phosphatidic acid (1,2-diacyl-sn-glycerol 3-phosphate) by esterifying an acyl-group to the sn-2 position of the glycerol backbone. Next, magnesium-dependent phosphatidate phosphatase catalyzes the conversion of phosphatidic acid into diacylglycerol. Last, the enzyme diacylglycerol O-acyltransferase synthesizes triacylglycerol from diacylglycerol and a fatty acyl-CoA.

Reactions and transport
1. NADH + Dihydroxyacetone phosphate + Hydrogen Ion => NAD + Glycerol 3-phosphate; enzyme: Glycerol-3-phosphate dehydrogenase [NAD(+)], cytoplasmic (Gpd1)
2. Eicosatetraenoyl-CoA + Glycerol 3-phosphate => Coenzyme A + LPA(20:4(8Z,11Z,14Z,17Z)/0:0); enzyme: Glycerol-3-phosphate acyltransferase 1, mitochondrial (Gpam)
3. Transport: LPA(20:4(8Z,11Z,14Z,17Z)/0:0) [Mitochondrial Outer Membrane] => LPA(20:4(8Z,11Z,14Z,17Z)/0:0) [Endoplasmic Reticulum Membrane]
4. LPA(20:4(8Z,11Z,14Z,17Z)/0:0) + Adrenoyl-CoA => Coenzyme A + PA(20:4(8Z,11Z,14Z,17Z)/22:4(7Z,10Z,13Z,16Z)); enzyme: 1-acyl-sn-glycerol-3-phosphate acyltransferase beta (Agpat2)
5. Water + PA(20:4(8Z,11Z,14Z,17Z)/22:4(7Z,10Z,13Z,16Z)) => DG(20:4(8Z,11Z,14Z,17Z)/22:4(7Z,10Z,13Z,16Z)/0:0) + Phosphate; enzyme: Phosphatidate phosphatase LPIN1 (Lpin1)
6. Nervonoyl-CoA + DG(20:4(8Z,11Z,14Z,17Z)/22:4(7Z,10Z,13Z,16Z)/0:0) => Coenzyme A + TG(20:4(8Z,11Z,14Z,17Z)/22:4(7Z,10Z,13Z,16Z)/24:1(15Z)); enzyme: Diacylglycerol O-acyltransferase 1 (Dgat1)

Linked pathways
Glycolysis via Dihydroxyacetone phosphate

Proteins
Diacylglycerol O-acyltransferase 1 (Dgat1, Q9Z2A7); Glycerol-3-phosphate acyltransferase 1, mitochondrial (Gpam, Q61586); Phosphatidate phosphatase LPIN1 (Lpin1, Q91ZP3); 1-acyl-sn-glycerol-3-phosphate acyltransferase beta (Agpat2, Q8K3K7); Glycerol-3-phosphate dehydrogenase [NAD(+)], cytoplasmic (Gpd1, P13707)

Metabolites
Adrenoyl-CoA; Coenzyme A; DG(20:4(8Z,11Z,14Z,17Z)/22:4(7Z,10Z,13Z,16Z)/0:0); Dihydroxyacetone phosphate; Eicosatetraenoyl-CoA; Glycerol 3-phosphate; Hydrogen Ion; LPA(20:4(8Z,11Z,14Z,17Z)/0:0); NAD; NADH; Nervonoyl-CoA; PA(20:4(8Z,11Z,14Z,17Z)/22:4(7Z,10Z,13Z,16Z)); Phosphate; TG(20:4(8Z,11Z,14Z,17Z)/22:4(7Z,10Z,13Z,16Z)/24:1(15Z)); Water

References
PMID 8944226, PMID 3027100, PMID 3755721, PMID 3015943, PMID 11792863, PMID 11138012, PMID 16141072